KBase model GCF_000317575.1: Valine, leucine and isoleucine biosynthesis
Organism: Stanieria cyanosphaera PCC 7437
9 reactions and 11 genes.
The model file names no subsystems; reactions are grouped by the subsystem or pathway that their identifiers have in BiGG, VMH, KEGG or MetaCyc, so a group may be only a fragment of its pathway.

1. (S)-2-Aceto-2-hydroxybutanoate:NADP+ oxidoreductase (isomerizing), EC 1.1.1.86, 5.4.99.3
   2-Aceto-2-hydroxybutanoate ⇌ (R)-3-Hydroxy-3-methyl-2-oxopentanoate  (cytosol)
   Genes: STA7437_RS15975

2. (R)-2,3-Dihydroxy-3-methylpentanoate:NADP+ oxidoreductase (isomerizing), EC 1.1.1.86
   NADP + 2,3-Dihydroxy-3-methylvalerate ⇌ NADPH + H+ + (R)-3-Hydroxy-3-methyl-2-oxopentanoate  (cytosol)
   Genes: STA7437_RS15975

3. L-Valine:pyruvate aminotransferase, EC 2.6.1.66
   Pyruvate + L-Valine ⇌ L-Alanine + 3-Methyl-2-oxobutanoate  (cytosol)
   Genes: STA7437_RS08955

4. acetyl-CoA:3-methyl-2-oxobutanoate C-acetyltransferase (thioester-hydrolysing, carboxymethyl-forming), EC 2.3.3.13, 4.1.3.12
   H2O + Acetyl-CoA + 3-Methyl-2-oxobutanoate → CoA + H+ + 2-Isopropylmalate  (cytosol)
   Genes: STA7437_RS20355 and STA7437_RS00985 and STA7437_RS01960

5. 2-Isopropylmalate hydro-lyase, EC 4.2.1.33
   2-Isopropylmalate ⇌ H2O + 2-Isopropylmaleate  (cytosol)
   Genes: STA7437_RS14030 or (STA7437_RS21595 and STA7437_RS09595) or (STA7437_RS21595 and STA7437_RS09595 and STA7437_RS14030)

6. 3-Isopropylmalate hydro-lyase, EC 4.2.1.33
   3-Isopropylmalate ⇌ H2O + 2-Isopropylmaleate  (cytosol)
   Genes: STA7437_RS14030 or (STA7437_RS21595 and STA7437_RS09595) or (STA7437_RS21595 and STA7437_RS09595 and STA7437_RS14030)

7. 3-Isopropylmalate:NAD+ oxidoreductase, EC 1.1.1.85
   NAD + 3-Isopropylmalate ⇌ NADH + H+ + 2-isopropyl-3-oxosuccinate  (cytosol)
   Genes: STA7437_RS12695 and STA7437_RS21280

8. (R)-2,3-Dihydroxy-3-methylpentanoate hydro-lyase, EC 4.2.1.9
   2,3-Dihydroxy-3-methylvalerate → H2O + 3MOP  (cytosol)
   Genes: STA7437_RS12550

9. (R)-2,3-Dihydroxy-3-methylbutanoate:NADP+ oxidoreductase (isomerizing), EC 1.1.1.86
   NADP + 2,3-Dihydroxy-isovalerate ⇌ NADPH + H+ + 2-Oxo-3-hydroxyisovalerate  (cytosol)
   Genes: STA7437_RS15975

Genes: STA7437_RS20355, STA7437_RS00985, STA7437_RS01960, STA7437_RS15975, STA7437_RS08955, STA7437_RS14030, STA7437_RS21595, STA7437_RS09595, STA7437_RS12695, STA7437_RS21280, STA7437_RS12550